Cardiolipin Biosynthesis CL(10:0/a-17:0/20:0/22:0) (SMP0179942, PW181634)

Organism: Homo sapiens
Category: Metabolite Pathway / Metabolic

Summary
Cardiolipin (CL) is an important component of the inner mitochondrial membrane where it constitutes about 20% of the total lipid composition. It is essential for the optimal function of numerous enzymes that are involved in mitochondrial energy metabolism (Wikipedia). Cardiolipin biosynthesis occurs mainly in the mitochondria, but there also exists an alternative synthesis route for CDP-diacylglycerol that takes place in the endoplasmic reticulum. This second route may supplement this pathway. All membrane-localized enzymes are coloured dark green in the image. First, dihydroxyacetone phosphate (or glycerone phosphate) from glycolysis is used by the cytosolic enzyme glycerol-3-phosphate dehydrogenase [NAD(+)] to synthesize sn-glycerol 3-phosphate. Second, the mitochondrial outer membrane enzyme glycerol-3-phosphate acyltransferase esterifies an acyl-group to the sn-1 position of sn-glycerol 3-phosphate to form 1-acyl-sn-glycerol 3-phosphate (lysophosphatidic acid or LPA). Third, the enzyme 1-acyl-sn-glycerol-3-phosphate acyltransferase converts LPA into phosphatidic acid (PA or 1,2-diacyl-sn-glycerol 3-phosphate) by esterifying an acyl-group to the sn-2 position of the glycerol backbone. PA is then transferred to the inner mitochondrial membrane to continue cardiolipin synthesis. Fourth, magnesium-dependent phosphatidate cytidylyltransferase catalyzes the conversion of PA into CDP-diacylglycerol. Fifth, CDP-diacylglycerol--glycerol-3-phosphate 3-phosphatidyltransferase synthesizes phosphatidylglycerophosphate (PGP). Sixth, phosphatidylglycerophosphatase and protein-tyrosine phosphatase dephosphorylates PGP to form phosphatidylglycerol (PG). Last, cardiolipin synthase catalyzes the synthesis of cardiolipin by transferring a phosphatidyl group from a second CDP-diacylglycerol to PG. It requires a divalent metal cation cofactor.

Reactions among these elements
1. Dihydroxyacetone phosphate + NADH => Glycerol 3-phosphate + NAD; enzyme: Glycerol-3-phosphate dehydrogenase [NAD(+)], cytoplasmic (GPD1)
2. Decanoyl-CoA + Glycerol 3-phosphate => Coenzyme A + LysoPA(10:0/0:0); enzyme: Glycerol-3-phosphate acyltransferase (GPAM), glycerol-3-phosphate acyltransferase
3. LysoPA(10:0/0:0) + Anteisoheptadecanoyl-CoA => Coenzyme A + PA(10:0/a-17:0); enzyme: 1-Acyl-sn-glycerol-3-phosphate acyltransferase epsilon

Proteins
Glycerol-3-phosphate dehydrogenase [NAD(+)], cytoplasmic (GPD1, P21695); 1-Acyl-sn-glycerol-3-phosphate acyltransferase epsilon (AGPAT5, Q9NUQ2); Phosphatidate cytidylyltransferase 2 (CDS2, O95674); CDP-diacylglycerol--glycerol-3-phosphate 3-phosphatidyltransferase, mitochondrial (PGS1, Q32NB8); Phosphatidylglycerophosphatase and protein-tyrosine phosphatase 1 (PTPMT1, Q8WUK0); Cardiolipin synthase (CRLS1, Q9UJA2); Glycerol-3-phosphate acyltransferase

Genes in the diagram
GPAM

Metabolites
Anteisoheptadecanoyl-CoA; CDP-DG(20:0/22:0); Coenzyme A; Cytidine monophosphate; Cytidine triphosphate; Decanoyl-CoA; Dihydroxyacetone phosphate; Glycerol 3-phosphate; Hydrogen Ion; LysoPA(10:0/0:0); NAD; NADH; PA(10:0/a-17:0); PG(16:0/16:0); Phosphate; Pyrophosphate; Water

References
PMID 16678169, PMID 21173190, PMID 22409430, PMID 18238778, PMID 16460752, PMID 24549054, PMID 7772607, PMID 14702039, PMID 17974005